Purine metabolism - Ochrobactrum sp. EEELCW01
KEGG pathway ocl00230
Organism: Ochrobactrum sp. EEELCW01 (Prokaryotes > Bacteria > Alphaproteobacteria > Ochrobactrum)
Genes are placed on KEGG's reference pathway by orthology. The organism may not use every step.
Only part of this genome's gene assignments is listed here.
Class: Metabolism > Nucleotide metabolism

De novo purine biosynthesis, PRPP + glutamine => IMP (module M00048, complete in this genome)
(1) 5-Phospho-alpha-D-ribose 1-diphosphate + L-Glutamine => 5-Phosphoribosylamine. Reaction R01072.
(2) 5-Phosphoribosylamine => 5'-Phosphoribosylglycinamide. ATP + 5-Phosphoribosylamine + Glycine <=> ADP + Orthophosphate + 5'-Phosphoribosylglycinamide (R04144, EC 6.3.4.13). Catalysed by phosphoribosylamine---glycine ligase: purD (GTN27_02390).
(3) 5'-Phosphoribosylglycinamide => 5'-Phosphoribosyl-N-formylglycinamide. 10-Formyltetrahydrofolate + 5'-Phosphoribosylglycinamide <=> Tetrahydrofolate + 5'-Phosphoribosyl-N-formylglycinamide (R04325, EC 2.1.2.2). Catalysed by phosphoribosylglycinamide formyltransferase 1: GTN27_03705.
(4) 5'-Phosphoribosyl-N-formylglycinamide => 2-(Formamido)-N1-(5'-phosphoribosyl)acetamidine. ATP + 5'-Phosphoribosyl-N-formylglycinamide + L-Glutamine + H2O <=> ADP + Orthophosphate + 2-(Formamido)-N1-(5'-phosphoribosyl)acetamidine + L-Glutamate (R04463, EC 6.3.5.3). Catalysed by phosphoribosylformylglycinamidine synthase subunit PurS: purS (GTN27_05025); phosphoribosylformylglycinamidine synthase subunit PurQ / glutaminase: purQ (GTN27_05020); phosphoribosylformylglycinamidine synthase subunit PurL: purL (GTN27_04995).
(5) 2-(Formamido)-N1-(5'-phosphoribosyl)acetamidine => Aminoimidazole ribotide. Reaction R04208.
(6) Aminoimidazole ribotide => 5-Carboxyamino-1-(5-phospho-D-ribosyl)imidazole. Reaction R07404.
(7) 5-Carboxyamino-1-(5-phospho-D-ribosyl)imidazole <=> 1-(5-Phospho-D-ribosyl)-5-amino-4-imidazolecarboxylate (R07405, EC 5.4.99.18). Catalysed by 5-(carboxyamino)imidazole ribonucleotide mutase: purE (GTN27_10495).
(8) 1-(5-Phospho-D-ribosyl)-5-amino-4-imidazolecarboxylate <=> 1-(5'-Phosphoribosyl)-5-amino-4-(N-succinocarboxamide)-imidazole. Reaction R04591.
(9) 1-(5'-Phosphoribosyl)-5-amino-4-(N-succinocarboxamide)-imidazole <=> 1-(5'-Phosphoribosyl)-5-amino-4-imidazolecarboxamide. Reaction R04559.
(10) 1-(5'-Phosphoribosyl)-5-amino-4-imidazolecarboxamide => 1-(5'-Phosphoribosyl)-5-formamido-4-imidazolecarboxamide. 10-Formyltetrahydrofolate + 1-(5'-Phosphoribosyl)-5-amino-4-imidazolecarboxamide <=> Tetrahydrofolate + 1-(5'-Phosphoribosyl)-5-formamido-4-imidazolecarboxamide (R04560, EC 2.1.2.3). Catalysed by phosphoribosylaminoimidazolecarboxamide formyltransferase / IMP cyclohydrolase: purH (GTN27_10840).
(11) 1-(5'-Phosphoribosyl)-5-formamido-4-imidazolecarboxamide <=> IMP. IMP + H2O <=> 1-(5'-Phosphoribosyl)-5-formamido-4-imidazolecarboxamide (R01127, EC 3.5.4.10). Catalysed by phosphoribosylaminoimidazolecarboxamide formyltransferase / IMP cyclohydrolase: purH.

Adenine ribonucleotide degradation, AMP => Urate (module M00958, complete in this genome)
(1) AMP => IMP. Reaction R00181.
(2) IMP => Inosine. IMP + H2O <=> Inosine + Orthophosphate (R01126, EC 3.1.3.5). Catalysed by 5'/3'-nucleotidase: surE (GTN27_05240).
(3) From the substrate of step 1: AMP => Adenosine. AMP + H2O <=> Adenosine + Orthophosphate (R00183, EC 3.1.3.5). Catalysed by 5'/3'-nucleotidase: surE.
(4) Adenosine => Inosine. Adenosine + H2O <=> Inosine + Ammonia (R01560, EC 3.5.4.4). Catalysed by purine-nucleoside/S-methyl-5'-thioadenosine phosphorylase / adenosine deaminase: pgeF (GTN27_08565).
(5) Inosine <=> Hypoxanthine. Inosine + Orthophosphate <=> Hypoxanthine + alpha-D-Ribose 1-phosphate (R01863, EC 2.4.2.1). Catalysed by purine-nucleoside/S-methyl-5'-thioadenosine phosphorylase / adenosine deaminase: pgeF.
(6) Hypoxanthine => Xanthine. Hypoxanthine + NAD+ + H2O <=> Xanthine + NADH + H+ (R01768, EC 1.17.1.4). Catalysed by xanthine dehydrogenase small subunit: xdhA (GTN27_02010); xanthine dehydrogenase large subunit: xdhB (GTN27_02015).
(7) Xanthine => Urate. Xanthine + NAD+ + H2O <=> Urate + NADH + H+ (R02103, EC 1.17.1.4). Catalysed by xanthine dehydrogenase small subunit: xdhA; xanthine dehydrogenase large subunit: xdhB.

Guanine ribonucleotide biosynthesis, IMP => GDP,GTP (module M00050, partly present)
(1) IMP => Xanthosine 5'-phosphate. IMP + NAD+ + H2O <=> Xanthosine 5'-phosphate + NADH + H+ (R01130, EC 1.1.1.205). Catalysed by IMP dehydrogenase: guaB (GTN27_19480).
(2) Xanthosine 5'-phosphate => GMP. ATP + Xanthosine 5'-phosphate + Ammonia <=> AMP + Diphosphate + GMP (R01230, EC 6.3.5.2). Catalysed by GMP synthase (glutamine-hydrolysing): guaA (GTN27_19450). Alternatively: ATP + Xanthosine 5'-phosphate + L-Glutamine + H2O <=> AMP + Diphosphate + GMP + L-Glutamate (R01231, EC 6.3.5.2). Catalysed by GMP synthase (glutamine-hydrolysing): guaA.
(3) GMP <=> GDP. Reaction R00332.
(4) GDP <=> GTP. Reaction R00330.

Guanine ribonucleotide degradation, GMP => Urate (module M00959, partly present)
(1) GMP => Guanosine. GMP + H2O <=> Guanosine + Orthophosphate (R01227, EC 3.1.3.5). Catalysed by 5'/3'-nucleotidase: surE.
(2) Guanosine <=> Guanine. Guanosine + Orthophosphate <=> Guanine + alpha-D-Ribose 1-phosphate (R02147, EC 2.4.2.1). Catalysed by purine-nucleoside/S-methyl-5'-thioadenosine phosphorylase / adenosine deaminase: pgeF.
(3) Guanine => Xanthine. Reaction R01676.
(4) Xanthine => Urate. Reaction R02103 (xdhA, xdhB), as in step 7 of module M00958.

Further reactions
  5-Hydroxyisourate => 5-Hydroxy-2-oxo-4-ureido-2,5-dihydro-1H-imidazole-5-carboxylate. 5-Hydroxyisourate + H2O <=> 5-Hydroxy-2-oxo-4-ureido-2,5-dihydro-1H-imidazole-5-carboxylate (R06601, EC 3.5.2.17). Catalysed by 5-hydroxyisourate hydrolase: uraH (GTN27_02005), uraH (GTN27_02860).
  (S)-Allantoin <=> Allantoate. (S)-Allantoin + H2O <=> Allantoate (R02425, EC 3.5.2.5). Catalysed by allantoinase: puuE (GTN27_02000).
  D-Ribose 5-phosphate => 5-Phospho-alpha-D-ribose 1-diphosphate. ATP + D-Ribose 5-phosphate <=> AMP + 5-Phospho-alpha-D-ribose 1-diphosphate (R01049, EC 2.7.6.1). Catalysed by ribose-phosphate pyrophosphokinase: prs (GTN27_08580).
  Adenine => Hypoxanthine. Adenine + H2O <=> Hypoxanthine + Ammonia (R01244, EC 3.5.4.2). Catalysed by adenine deaminase: ade (GTN27_16750).
  Hypoxanthine => IMP. IMP + Diphosphate <=> Hypoxanthine + 5-Phospho-alpha-D-ribose 1-diphosphate (R01132, EC 2.4.2.8). Catalysed by hypoxanthine phosphoribosyltransferase: hpt (GTN27_11340).
  dAMP <=> Deoxyadenosine. dAMP + H2O <=> Deoxyadenosine + Orthophosphate (R02088, EC 3.1.3.5). Catalysed by 5'/3'-nucleotidase: surE.
  Adenosine <=> Adenine. Adenosine + Orthophosphate <=> Adenine + alpha-D-Ribose 1-phosphate (R01561, EC 2.4.2.1). Catalysed by purine-nucleoside/S-methyl-5'-thioadenosine phosphorylase / adenosine deaminase: pgeF.
  Xanthine => Xanthosine 5'-phosphate. Xanthosine 5'-phosphate + Diphosphate <=> Xanthine + 5-Phospho-alpha-D-ribose 1-diphosphate (R02142, EC 2.4.2.8). Catalysed by hypoxanthine phosphoribosyltransferase: hpt.
  Xanthosine 5'-phosphate => Xanthosine. Xanthosine 5'-phosphate + H2O <=> Xanthosine + Orthophosphate (R02719, EC 3.1.3.5). Catalysed by 5'/3'-nucleotidase: surE.
  Urea => HCO3- + Ammonia. Urea + 2 H2O <=> HCO3- + 2 Ammonia (R13420, EC 3.5.1.5). Catalysed by urease subunit alpha: ureC (GTN27_01400), ureC (GTN27_04720).
  ADP => dADP. dADP + Thioredoxin disulfide + H2O <=> Thioredoxin + ADP (R02017, EC 1.17.4.1). Catalysed by ribonucleoside-diphosphate reductase beta chain: nrdF (GTN27_19965).
  ATP => AMP. ATP + H2O <=> AMP + Diphosphate (R00087, EC 3.6.1.9). Catalysed by nucleoside triphosphate diphosphatase: mazG (GTN27_05940).
  Guanine => GMP. GMP + Diphosphate <=> Guanine + 5-Phospho-alpha-D-ribose 1-diphosphate (R01229, EC 2.4.2.8). Catalysed by hypoxanthine phosphoribosyltransferase: hpt.
  GDP => dGDP. dGDP + Thioredoxin disulfide + H2O <=> GDP + Thioredoxin (R02019, EC 1.17.4.1). Catalysed by ribonucleoside-diphosphate reductase beta chain: nrdF.
  dGTP => dGMP. dGTP + H2O <=> dGMP + Diphosphate (R01855, EC 3.6.1.-). Catalysed by XTP/dITP diphosphohydrolase: rdgB (GTN27_00940).
  dGMP <=> Deoxyguanosine. dGMP + H2O <=> Deoxyguanosine + Orthophosphate (R01968, EC 3.1.3.5). Catalysed by 5'/3'-nucleotidase: surE.
  GTP => GMP. GTP + H2O <=> GMP + Diphosphate (R00426, EC 3.6.1.9). Catalysed by nucleoside triphosphate diphosphatase: mazG.
  Guanosine 3'-diphosphate 5'-triphosphate <=> Guanosine 3',5'-bis(diphosphate). Guanosine 3'-diphosphate 5'-triphosphate + H2O <=> Guanosine 3',5'-bis(diphosphate) + Orthophosphate (R03409, EC 3.6.1.11, 3.6.1.40). Catalysed by exopolyphosphatase / guanosine-5'-triphosphate,3'-diphosphate pyrophosphatase: GTN27_16370.
  ITP => IMP. ITP + H2O <=> IMP + Diphosphate (R00720, EC 3.6.1.66). Catalysed by XTP/dITP diphosphohydrolase: rdgB; nucleoside triphosphate diphosphatase: mazG.
  alpha-D-Ribose 1-phosphate <=> D-Ribose 5-phosphate (R01057, EC 5.4.2.2). Catalysed by phosphoglucomutase: GTN27_00315.
  XTP => Xanthosine 5'-phosphate. XTP + H2O <=> Xanthosine 5'-phosphate + Diphosphate (R02720, EC 3.6.1.66). Catalysed by XTP/dITP diphosphohydrolase: rdgB.
  dITP => 2'-Deoxyinosine 5'-phosphate. dITP + H2O <=> 2'-Deoxyinosine 5'-phosphate + Diphosphate (R03531, EC 3.6.1.66). Catalysed by XTP/dITP diphosphohydrolase: rdgB.
  2',3'-Cyclic AMP => 3'-AMP. 2',3'-Cyclic AMP + H2O <=> 3'-AMP (R03537, EC 3.1.4.16). Catalysed by 2',3'-cyclic-nucleotide 2'-phosphodiesterase: GTN27_10365.
  3'-AMP => Adenosine. 3'-AMP + H2O <=> Adenosine + Orthophosphate (R01562, EC 3.1.3.6). Catalysed by 5'/3'-nucleotidase: surE.
  2',3'-Cyclic GMP => Guanosine 3'-phosphate. 2',3'-Cyclic GMP + H2O <=> Guanosine 3'-phosphate (R05135, EC 3.1.4.16). Catalysed by 2',3'-cyclic-nucleotide 2'-phosphodiesterase: GTN27_10365.
  Guanosine 3'-phosphate => Guanosine. Guanosine 3'-phosphate + H2O <=> Guanosine + Orthophosphate (R02148, EC 3.1.3.6). Catalysed by 5'/3'-nucleotidase: surE.
  Sulfate => Adenylyl sulfate. ATP + Sulfate <=> Diphosphate + Adenylyl sulfate (R00529, EC 2.7.7.4). Catalysed by bifunctional enzyme CysN/CysC: cysN (GTN27_01025); sulfate adenylyltransferase subunit 2: cysD (GTN27_01020).
  Adenylyl sulfate => 3'-Phosphoadenylyl sulfate. ATP + Adenylyl sulfate <=> ADP + 3'-Phosphoadenylyl sulfate (R00509, EC 2.7.1.25). Catalysed by bifunctional enzyme CysN/CysC: cysN.

Modules complete in this genome
  De novo purine biosynthesis, PRPP + glutamine => IMP (M00048)
  PRPP biosynthesis, ribose-5P => PRPP (M00005)
  Adenine ribonucleotide degradation, AMP => Urate (M00958)
